One subsystem of Recon3D_consistent (saracardoso/Metabolic_Models), a genome-scale metabolic model of Homo sapiens: 36 reactions and 54 genes.
The model file names no subsystems; reactions are grouped by the subsystem or pathway that their identifiers have in BiGG, VMH, KEGG or MetaCyc, so a group may be only a fragment of its pathway.

reaction | equation | compartment | EC | gene rule | PMID
N-Acetylneuraminate lyase | N-Acetylneuraminate <=> N-Acetyl-D-mannosamine + Pyruvate | cytosol | 4.1.3.3 | - | -
N-acetyl-D-mannosamine kinase | N-Acetyl-D-mannosamine + ATP => N-Acetyl-D-mannosamine 6-phosphate + ADP + H+ | cytosol | 2.7.1.60 | GNE or NAGK | -
Hexokinase (D-mannose:ATP) | ATP + D-Mannose => ADP + H+ + D-Mannose 6-phosphate | cytosol | 2.7.1.1, 2.7.1.7 | HK1 or GCK or HK1 or GCK or HK1 or HK2 or HK1 or HK1 or HK3 or HKDC1 or GCK | -
Phosphomannomutase | D-Mannose 1-phosphate <=> D-Mannose 6-phosphate | cytosol | 5.4.2.8 | PMM1 or PGM2 or PMM2 | -
Mannose-6-phosphate isomerase | D-Mannose 6-phosphate <=> D-Fructose 6-phosphate | cytosol | 5.3.1.8 | MPI | -
Myo-Inositol:oxygen oxidoreductase | Myo-Inositol + O2 => D-Glucuronate + H2O + H+ | cytosol | 1.13.99.1 | MIOX | -
Propane-1,2-diol:NADP+ 1-oxidoreductase | H+ + D-Lactaldehyde + NADPH => (R)-Propane-1,2-diol + NADP+ | cytosol | 1.1.1 | AKR7A2 or AKR1B1 or AKR1A1 or AKR1A1 | -
Xylulokinase | ATP + D-Xylulose => ADP + H+ + D-Xylulose 5-phosphate | cytosol | 2.7.1.17 | XYLB | -
UDPglucose 4-epimerase | UDPglucose <=> UDPgalactose | cytosol | 5.1.3.2 | GALE or GALE | -
UDPglucose--hexose-1-phosphate uridylyltransferase | Alpha-D-Galactose 1-phosphate + UDPglucose <=> D-Glucose 1-phosphate + UDPgalactose | cytosol | 2.7.7.12 | GALT or GALT or GALT | -
Phosphoglucomutase | D-Glucose 1-phosphate <=> D-Glucose 6-phosphate | cytosol | 5.4.2.2, 5.4.2.8, 5.4.2.5 | PGM1 or PGM2 | -
Phosphopentomutase 2 (deoxyribose) | 2-Deoxy-D-ribose 1-phosphate <=> 2-Deoxy-D-ribose 5-phosphate | cytosol | 5.4.2.7 | PGM2 | -
Deoxyribose-phosphate aldolase | 2-Deoxy-D-ribose 5-phosphate => Acetaldehyde + Glyceraldehyde 3-phosphate | cytosol | 4.1.2.4 | DERA | -
Aldehyde dehydrogenase (acetaldehyde, NADP) | Acetaldehyde + H2O + NADP+ => Acetate + 2 H+ + NADPH | cytosol | 1.2.1.4, 1.2.1.-, 1.2.1.5 | ALDH9A1 or ALDH3B1 or ALDH3A1 or ALDH1A2 or ALDH1A2 or ALDH3B2 or ALDH1A2 or ALDH3A2 or ALDH1B1 | -
Aldehyde dehydrogenase (acetaldehyde, NAD) | Acetaldehyde + H2O + NAD+ => Acetate + 2 H+ + NADH | cytosol | 1.2.1.3, 1.2.1.5 | ALDH3A1 or ALDH7A1 or ALDH1A2 or ALDH3A2 or ALDH3B2 or ALDH1A2 or ALDH3B1 or ALDH1A1 or ALDH1A2 or ALDH9A1 or ALDH1A3 or ALDH1B1 | -
Ribokinase | ATP + D-Ribose => ADP + H+ + Alpha-D-Ribose 5-phosphate | cytosol | 2.7.1.15 | RBKS | -
Phosphopentomutase | Alpha-D-Ribose 1-phosphate <=> Alpha-D-Ribose 5-phosphate | cytosol | 5.4.2.7, 5.4.2.2 | PGM1 or PGM2 | -
Deoxyribokinase | ATP + Deoxyribose => 2-Deoxy-D-ribose 5-phosphate + ADP + H+ | cytosol | 2.7.1.15 | RBKS | -
Acetate-CoA ligase (ADP-forming) | ATP + CoA + Propionate (n-C3:0) => ADP + Phosphate + Propanoyl-CoA | cytosol | 6.2.1.13 | ACSS2 or ACSS2 | -
2-methylcitrate synthase | H2O + Oxaloacetate + Propanoyl-CoA => 2-Methylcitrate + CoA + H+ | cytosol | 2.3.3.5 | - | -
Glycerol kinase | ATP + Glycerol => ADP + Glycerol 3-phosphate + H+ | cytosol | 2.7.1.30 | GK or GK2 or GK or GK3 | -
Lacaldehyde reductase (S-propane-1,2-diol forming) | (S)-Propane-1,2-diol + NAD+ => H+ + L-Lactaldehyde + NADH | cytosol | 1.1.1.77 | ADH6 or ADH1B or (ADH1B and ADH1A) or ADH5 or ADH1C or PTGR3 or ADHFE1 or ADH4 or ADH1A or (ADH1C and ADH1A) or PTGR3 or (ADH1B and ADH1C) or ADH7 | -
Lactaldehyde dehydrogenase | H2O + L-Lactaldehyde + NAD+ => 2 H+ + L-Lactate + NADH | cytosol | 1.2.1.22 | ALDH3A1 or ALDH9A1 or ALDH1A2 or ALDH3A2 or ALDH3B2 or ALDH1A2 or ALDH3B1 or ALDH1A1 or ALDH1A2 or ALDH7A1 or ALDH1A3 | -
Gluconokinase | ATP + D-Gluconate <=> 6-Phospho-D-gluconate + ADP + H+ | cytosol | 2.7.1.12 | - | -
Alcohol dehydrogenase (methanol) | Methanol + NAD+ <=> Formaldehyde + H+ + NADH | cytosol | 1.1.1.244 | ADH1A or ADH7 or ADH6 or (ADH1B and ADH1A) or (ADH1B and ADH1C) or ADH5 or ADH4 or (ADH1C and ADH1A) or ADH1B or ADHFE1 or PTGR3 or ADH1C or PTGR3 | -
N-acetylglucosamine-6-phosphate deacetylase | N-Acetyl-D-glucosamine 6-phosphate + H2O => Acetate + D-Glucosamine 6-phosphate | cytosol | 3.5.1.25 | AMDHD2 | -
Glucosamine-6-phosphate deaminase | D-Glucosamine 6-phosphate + H2O => D-Fructose 6-phosphate + Ammonium | cytosol | 3.5.99.6 | GNPDA2 or GNPDA1 | -
Galactokinase | ATP + D-Galactose => ADP + Alpha-D-Galactose 1-phosphate + H+ | cytosol | 2.7.1.6 | GALK1 or GALK2 or GALK2 | -
Hexokinase (D-fructose:ATP) | ATP + D-Fructose => ADP + D-Fructose 6-phosphate + H+ | cytosol | 2.7.1.1, 2.7.1.4 | GCK or GCK or HK1 or HK1 or HK3 or HK1 or HK2 or GCK or HK1 or HKDC1 or HK1 | -
Glycerol-3-phosphate dehydrogenase (NADP) | Dihydroxyacetone phosphate + H+ + NADPH => Glycerol 3-phosphate + NADP+ | cytosol | 1.1.1.94 | GPD1 | -
Arginine deiminase | L-Arginine + H2O => L-Citrulline + Ammonium | cytosol | 3.5.3.6 | - | -
Hydroxypyruvate reductase (NADPH) | H+ + Hydroxypyruvate + NADPH => (R)-Glycerate + NADP+ | cytosol | 1.1.1.79, 1.1.1.81 | GRHPR | -
Maltodextrin glucosidase (maltotriose) | H2O + Maltotriose => D-Glucose + Maltose | cytosol | 3.2.1.20 | GANC | -
Alpha,alpha-trehalase | H2O + Trehalose => 2 D-Glucose | cytosol | 3.2.1.28 | PGGHG or TREH | -
Aldehyde dehydrogenase (phenylacetaldehyde, NAD) | H2O + NAD+ + Phenylacetaldehyde => 2 H+ + NADH + Phenylacetic acid | cytosol | 1.2.1.5, 1.2.1.39 | ALDH3B1 or ALDH3A1 or ALDH3B2 or ALDH1A3 | -
Phenylacetate-CoA ligase | ATP + CoA + Phenylacetic acid => AMP + Phenylacetyl-CoA + Diphosphate | cytosol | 6.2.1.30 | - | -

Subsystem: Alternate Carbon Metabolism